# Biosynthesis of cofactors - Aphanizomenon flos-aquae (part 1 of 2)
KEGG pathway aflo01240
Organism: Aphanizomenon flos-aquae (Prokaryotes > Bacteria > Cyanobacteriota > Aphanizomenon)
Projected from a reference pathway through KEGG orthologs, so not all of it need apply to this organism.
Only part of this genome's gene assignments is listed here.
Class: Pathway map

Phylloquinone biosynthesis, chorismate (+ phytyl-PP) => phylloquinol (module M00932, complete in this genome):
1) Chorismate <=> Isochorismate (R01717, EC 5.4.4.2). Catalysed by menaquinone-specific isochorismate synthase: HEQ12_11300.
2) Isochorismate => 2-Succinyl-5-enolpyruvyl-6-hydroxy-3-cyclohexene-1-carboxylate. Isochorismate + 2-Oxoglutarate <=> 2-Succinyl-5-enolpyruvyl-6-hydroxy-3-cyclohexene-1-carboxylate + CO2 (R08165, EC 2.2.1.9). Catalysed by 2-succinyl-5-enolpyruvyl-6-hydroxy-3-cyclohexene-1-carboxylate synthase: menD (HEQ12_14575).
3) 2-Succinyl-5-enolpyruvyl-6-hydroxy-3-cyclohexene-1-carboxylate => (1R,6R)-6-Hydroxy-2-succinylcyclohexa-2,4-diene-1-carboxylate. 2-Succinyl-5-enolpyruvyl-6-hydroxy-3-cyclohexene-1-carboxylate <=> (1R,6R)-6-Hydroxy-2-succinylcyclohexa-2,4-diene-1-carboxylate + Pyruvate (R08166, EC 4.2.99.20). Catalysed by 2-succinyl-6-hydroxy-2,4-cyclohexadiene-1-carboxylate synthase: menH (HEQ12_19485).
4) (1R,6R)-6-Hydroxy-2-succinylcyclohexa-2,4-diene-1-carboxylate => 2-Succinylbenzoate. 2-Succinylbenzoate + H2O <=> (1R,6R)-6-Hydroxy-2-succinylcyclohexa-2,4-diene-1-carboxylate (R04031, EC 4.2.1.113). Catalysed by o-succinylbenzoate synthase: HEQ12_11310.
5) 2-Succinylbenzoate => 2-Succinylbenzoyl-CoA. ATP + 2-Succinylbenzoate + CoA <=> AMP + Diphosphate + 2-Succinylbenzoyl-CoA (R04030, EC 6.2.1.26). Catalysed by o-succinylbenzoate---CoA ligase: HEQ12_11315.
6) 2-Succinylbenzoyl-CoA => 1,4-Dihydroxy-2-naphthoyl-CoA. 2-Succinylbenzoyl-CoA <=> 1,4-Dihydroxy-2-naphthoyl-CoA + H2O (R07263, EC 4.1.3.36). Catalysed by naphthoate synthase: menB (HEQ12_20315).
7) 1,4-Dihydroxy-2-naphthoyl-CoA => 1,4-Dihydroxy-2-naphthoate. 1,4-Dihydroxy-2-naphthoyl-CoA + H2O <=> 1,4-Dihydroxy-2-naphthoate + CoA (R07262, EC 3.1.2.28). Catalysed by 1,4-dihydroxy-2-naphthoyl-CoA hydrolase: HEQ12_12900.
8) 1,4-Dihydroxy-2-naphthoate => 2-Carboxy-1,4-naphthoquinone. Reaction R12254.
9) 2-Carboxy-1,4-naphthoquinone + Phytyl diphosphate => 2-Phytyl-1,4-naphthoquinone. Phytyl diphosphate + 2-Carboxy-1,4-naphthoquinone <=> 2-Phytyl-1,4-naphthoquinone + Diphosphate + CO2 (R12255, EC 2.5.1.130). Catalysed by 2-carboxy-1,4-naphthoquinone phytyltransferase: HEQ12_11305.
10) 2-Phytyl-1,4-naphthoquinone => Demethylphylloquinol. 2-Phytyl-1,4-naphthoquinone + NADPH + H+ <=> Demethylphylloquinol + NADP+ (R11061, EC 1.6.5.12). Catalysed by demethylphylloquinone reductase: HEQ12_16425.
11) Demethylphylloquinol => Phylloquinol. Demethylphylloquinol + S-Adenosyl-L-methionine <=> Phylloquinol + S-Adenosyl-L-homocysteine (R04994, EC 2.1.1.329). Catalysed by demethylphylloquinol methyltransferase: ubiE (HEQ12_03675).

Pyrimidine ribonucleotide biosynthesis, UMP => UDP/UTP,CDP/CTP (module M00052, complete in this genome):
1) UMP <=> UDP. ATP + UMP <=> ADP + UDP (R00158, EC 2.7.4.22). Catalysed by uridylate kinase: HEQ12_01945.
2) UDP <=> UTP. ATP + UDP <=> ADP + UTP (R00156, EC 2.7.4.6). Catalysed by nucleoside-diphosphate kinase: ndk (HEQ12_12510).
3) UTP => CTP. ATP + UTP + Ammonia <=> ADP + Orthophosphate + CTP (R00571, EC 6.3.4.2). Catalysed by CTP synthase: HEQ12_06905. Alternatively: ATP + UTP + L-Glutamine + H2O <=> ADP + Orthophosphate + CTP + L-Glutamate (R00573, EC 6.3.4.2). Catalysed by CTP synthase: HEQ12_06905.
4) CTP <=> CDP. ATP + CDP <=> ADP + CTP (R00570, EC 2.7.4.6). Catalysed by nucleoside-diphosphate kinase: ndk.

NAD biosynthesis, aspartate => quinolinate => NAD (module M00115, complete in this genome):
1) L-Aspartate => Iminoaspartate. L-Aspartate + Oxygen <=> Iminoaspartate + Hydrogen peroxide (R00481, EC 1.4.3.16). Catalysed by L-aspartate oxidase: nadB (HEQ12_03855).
2) Iminoaspartate => Quinolinate. Quinolinate + 2 H2O + Orthophosphate <=> Iminoaspartate + Glycerone phosphate (R04292, EC 2.5.1.72). Catalysed by quinolinate synthase: nadA (HEQ12_10455).
3) Quinolinate => Nicotinate D-ribonucleotide. Nicotinate D-ribonucleotide + Diphosphate + CO2 <=> Quinolinate + 5-Phospho-alpha-D-ribose 1-diphosphate (R03348, EC 2.4.2.19). Catalysed by nicotinate-nucleotide pyrophosphorylase (carboxylating): HEQ12_02830.
4) Nicotinate D-ribonucleotide => Deamino-NAD+. ATP + Nicotinate D-ribonucleotide <=> Diphosphate + Deamino-NAD+ (R03005, EC 2.7.7.18). Catalysed by nicotinate-nucleotide adenylyltransferase: HEQ12_03025.
5) Deamino-NAD+ => NAD+. ATP + Deamino-NAD+ + L-Glutamine + H2O <=> AMP + Diphosphate + NAD+ + L-Glutamate (R00257, EC 6.3.5.1). Catalysed by NAD+ synthase (glutamine-hydrolysing): HEQ12_03035.

Coenzyme A biosynthesis, pantothenate => CoA (module M00120, complete in this genome):
1) Pantothenate => D-4'-Phosphopantothenate. ATP + Pantothenate <=> ADP + D-4'-Phosphopantothenate (R03018, EC 2.7.1.33). Catalysed by type III pantothenate kinase: HEQ12_01430.
2) D-4'-Phosphopantothenate => (R)-4'-Phosphopantothenoyl-L-cysteine. CTP + D-4'-Phosphopantothenate + L-Cysteine <=> CMP + Diphosphate + (R)-4'-Phosphopantothenoyl-L-cysteine (R04231, EC 6.3.2.5). Catalysed by phosphopantothenoylcysteine decarboxylase / phosphopantothenate---cysteine ligase: coaBC (HEQ12_05175).
3) (R)-4'-Phosphopantothenoyl-L-cysteine => Pantetheine 4'-phosphate. (R)-4'-Phosphopantothenoyl-L-cysteine <=> Pantetheine 4'-phosphate + CO2 (R03269, EC 4.1.1.36). Catalysed by phosphopantothenoylcysteine decarboxylase / phosphopantothenate---cysteine ligase: coaBC.
4) Pantetheine 4'-phosphate => Dephospho-CoA. ATP + Pantetheine 4'-phosphate <=> Diphosphate + Dephospho-CoA (R03035, EC 2.7.7.3). Catalysed by pantetheine-phosphate adenylyltransferase: coaD (HEQ12_03380).
5) Dephospho-CoA => CoA. ATP + Dephospho-CoA <=> ADP + CoA (R00130, EC 2.7.1.24). Catalysed by dephospho-CoA kinase: HEQ12_15150.

Molybdenum cofactor biosynthesis, GTP => molybdenum cofactor (module M00880, complete in this genome):
1) GTP => (8S)-3',8-Cyclo-7,8-dihydroguanosine 5'-triphosphate. GTP + S-Adenosyl-L-methionine + Reduced acceptor <=> (8S)-3',8-Cyclo-7,8-dihydroguanosine 5'-triphosphate + 5'-Deoxyadenosine + L-Methionine + Acceptor (R09394, EC 4.1.99.22). Catalysed by GTP 3',8-cyclase: moaA (HEQ12_05075).
2) (8S)-3',8-Cyclo-7,8-dihydroguanosine 5'-triphosphate => Precursor Z. (8S)-3',8-Cyclo-7,8-dihydroguanosine 5'-triphosphate + H2O <=> Precursor Z + Diphosphate (R11372, EC 4.6.1.17). Catalysed by cyclic pyranopterin monophosphate synthase: moaC (HEQ12_01495).
3) Precursor Z => Molybdopterin. Precursor Z + 2 Thiocarboxy-[sulfur-carrier protein] <=> Molybdopterin + 2 Sulfur-carrier protein (R09395, EC 2.8.1.12). Catalysed by molybdopterin synthase catalytic subunit: HEQ12_01160.
4) Molybdopterin => Adenylated molybdopterin. ATP + Molybdopterin <=> Diphosphate + Adenylated molybdopterin (R09726, EC 2.7.7.75). Catalysed by molybdopterin adenylyltransferase: HEQ12_10015.
5) Adenylated molybdopterin => Molybdoenzyme molybdenum cofactor. Adenylated molybdopterin + Molybdate <=> Molybdoenzyme molybdenum cofactor + AMP + H2O (R09735, EC 2.10.1.1). Catalysed by molybdopterin molybdotransferase: HEQ12_00450.

Biotin biosynthesis, BioU pathway, pimeloyl-ACP/CoA => biotin (module M00950, complete in this genome):
1) Pimeloyl-[acyl-carrier protein] => 8-Amino-7-oxononanoate. Pimeloyl-[acyl-carrier protein] + L-Alanine <=> 8-Amino-7-oxononanoate + Acyl-carrier protein + CO2 (R10124, EC 2.3.1.47). Catalysed by 8-amino-7-oxononanoate synthase: bioF (HEQ12_12260).
2) New starting compound: Pimeloyl-CoA => 8-Amino-7-oxononanoate. Pimeloyl-CoA + L-Alanine <=> 8-Amino-7-oxononanoate + CoA + CO2 (R03210, EC 2.3.1.47). Catalysed by 8-amino-7-oxononanoate synthase: bioF.
3) 8-Amino-7-oxononanoate => 8-Amino-7-(carboxyamino)nonanoate. 8-Amino-7-oxononanoate + Protein lysine + CO2 <=> 8-Amino-7-(carboxyamino)nonanoate + [Protein]-(S)-2-amino-6-oxohexanoate (R12935, EC 2.6.1.121). Catalysed by 8-amino-7-oxononanoate carboxylating dehydrogenase: HEQ12_06040.
4) 8-Amino-7-(carboxyamino)nonanoate => Dethiobiotin. 8-Amino-7-(carboxyamino)nonanoate + ATP <=> Dethiobiotin + ADP + Orthophosphate (R12934, EC 6.3.3.3). Catalysed by dethiobiotin synthetase: bioD (HEQ12_04670).
5) Dethiobiotin => Biotin. Dethiobiotin + Sulfur donor + 2 S-Adenosyl-L-methionine + 2 e- + 2 H+ <=> Biotin + 2 L-Methionine + 2 5'-Deoxyadenosine (R01078, EC 2.8.1.6). Catalysed by biotin synthase: bioB (HEQ12_20210).

Adenine ribonucleotide biosynthesis, IMP => ADP,ATP (module M00049, complete in this genome):
1) IMP => N6-(1,2-Dicarboxyethyl)-AMP. GTP + IMP + L-Aspartate <=> GDP + Orthophosphate + N6-(1,2-Dicarboxyethyl)-AMP (R01135, EC 6.3.4.4). Catalysed by adenylosuccinate synthase: HEQ12_14510.
2) N6-(1,2-Dicarboxyethyl)-AMP => AMP. N6-(1,2-Dicarboxyethyl)-AMP <=> Fumarate + AMP (R01083, EC 4.3.2.2). Catalysed by adenylosuccinate lyase: HEQ12_04085.
3) AMP => ADP. ATP + AMP <=> 2 ADP (R00127, EC 2.7.4.3). Catalysed by adenylate kinase: HEQ12_17805.
4) ADP => ATP. ATP + NDP <=> ADP + Nucleoside triphosphate (R00331, EC 2.7.4.6). Catalysed by nucleoside-diphosphate kinase: ndk.

Lipoic acid biosynthesis, plants and bacteria, octanoyl-ACP => dihydrolipoyl-E2/H (module M00881, complete in this genome):
1) Octanoyl-[acp] => [Lipoyl-carrier protein E2]-N6-octanoyl-L-lysine. Octanoyl-[acp] + Lipoyl-carrier protein E2 <=> [Lipoyl-carrier protein E2]-N6-octanoyl-L-lysine + Acyl-carrier protein (R12427, EC 2.3.1.181). Catalysed by lipoyl(octanoyl) transferase: lipB (HEQ12_14115).
2) [Lipoyl-carrier protein E2]-N6-octanoyl-L-lysine => Enzyme N6-(dihydrolipoyl)lysine. [Lipoyl-carrier protein E2]-N6-octanoyl-L-lysine + [Fe-S] cluster scaffold protein carrying a [4Fe-4S]2+ cluster + 2 S-Adenosyl-L-methionine + 2 Reduced [2Fe-2S] ferredoxin + 8 H+ <=> Enzyme N6-(dihydrolipoyl)lysine + [Fe-S] cluster scaffold protein + 2 Hydrogen sulfide + 4 Fe2+ + 2 L-Methionine + 2 5'-Deoxyadenosine + 2 Oxidized [2Fe-2S] ferredoxin (R12423, EC 2.8.1.8). Catalysed by lipoyl synthase: lipA (HEQ12_05650), lipA (HEQ12_17420).
3) From the substrate of step 1: Octanoyl-[acp] => [Glycine cleavage system H]-N6-octanoyl-L-lysine. Octanoyl-[acp] + Glycine cleavage system H <=> [Glycine cleavage system H]-N6-octanoyl-L-lysine + Acyl-carrier protein (R12428, EC 2.3.1.181). Catalysed by lipoyl(octanoyl) transferase: lipB.
4) [Glycine cleavage system H]-N6-octanoyl-L-lysine => Dihydrolipoylprotein. [Glycine cleavage system H]-N6-octanoyl-L-lysine + [Fe-S] cluster scaffold protein carrying a [4Fe-4S]2+ cluster + 2 S-Adenosyl-L-methionine + 2 Reduced [2Fe-2S] ferredoxin + 8 H+ <=> Dihydrolipoylprotein + [Fe-S] cluster scaffold protein + 2 Hydrogen sulfide + 4 Fe2+ + 2 L-Methionine + 2 5'-Deoxyadenosine + 2 Oxidized [2Fe-2S] ferredoxin (R12424, EC 2.8.1.8). Catalysed by lipoyl synthase: lipA.

Cobalamin biosynthesis, anaerobic, uroporphyrinogen III => sirohydrochlorin => cobyrinate a,c-diamide (module M00924, partly present):
1) Uroporphyrinogen III => Precorrin 2. 2 S-Adenosyl-L-methionine + Uroporphyrinogen III <=> 2 S-Adenosyl-L-homocysteine + Precorrin 2 (R03194, EC 2.1.1.107). Catalysed by uroporphyrin-III C-methyltransferase: cobA (HEQ12_08730).
2) Precorrin 2 => Sirohydrochlorin. Reaction R03947.
3) Sirohydrochlorin => Cobalt-sirohydrochlorin. Sirohydrochlorin + Cobalt ion <=> Cobalt-sirohydrochlorin + 2 H+ (R05807, EC 4.99.1.3). Catalysed by sirohydrochlorin cobaltochelatase: HEQ12_08725.
4) Cobalt-sirohydrochlorin => Cobalt-factor III. Cobalt-sirohydrochlorin + S-Adenosyl-L-methionine <=> Cobalt-factor III + S-Adenosyl-L-homocysteine (R05808, EC 2.1.1.151). Catalysed by precorrin-2/cobalt-factor-2 C20-methyltransferase: HEQ12_03075.
5) Cobalt-factor III => Cobalt-precorrin 4. S-Adenosyl-L-methionine + Cobalt-factor III + Reduced acceptor <=> S-Adenosyl-L-homocysteine + Cobalt-precorrin 4 + Acceptor (R11580, EC 2.1.1.272). Catalysed by cobalt-precorrin 5A hydrolase / cobalt-factor III methyltransferase / precorrin-3B C17-methyltransferase: cobJ (HEQ12_03070).
6) Cobalt-precorrin 4 => Cobalt-precorrin 5A. Cobalt-precorrin 4 + S-Adenosyl-L-methionine <=> Cobalt-precorrin 5A + S-Adenosyl-L-homocysteine (R05810, EC 2.1.1.271). Catalysed by precorrin-4/cobalt-precorrin-4 C11-methyltransferase: cobM (HEQ12_03370).
7) Cobalt-precorrin 5A => Cobalt-precorrin 5B. Cobalt-precorrin 5A + H2O <=> Cobalt-precorrin 5B + Acetaldehyde (R07772, EC 3.7.1.12). Catalysed by cobalt-precorrin 5A hydrolase: HEQ12_12000; cobalt-precorrin 5A hydrolase / cobalt-factor III methyltransferase / precorrin-3B C17-methyltransferase: cobJ.
8) Cobalt-precorrin 5B => Cobalt-precorrin 6. Cobalt-precorrin 5B + S-Adenosyl-L-methionine <=> Cobalt-precorrin 6 + S-Adenosyl-L-homocysteine (R07773, EC 2.1.1.195). Catalysed by cobalt-precorrin-5B (C1)-methyltransferase: HEQ12_05955.
9) Cobalt-precorrin 6 => Cobalt-dihydro-precorrin 6. Cobalt-precorrin 6 + NADH + H+ <=> Cobalt-dihydro-precorrin 6 + NAD+ (R05812, EC 1.3.1.106). Catalysed by precorrin-6A/cobalt-precorrin-6A reductase: HEQ12_01600.
10) Cobalt-dihydro-precorrin 6 => Cobalt-precorrin 7. Cobalt-dihydro-precorrin 6 + S-Adenosyl-L-methionine <=> Cobalt-precorrin 7 + S-Adenosyl-L-homocysteine + CO2 (R07774, EC 2.1.1.196). Catalysed by precorrin-6B C5,15-methyltransferase / cobalt-precorrin-6B C5,C15-methyltransferase: cbiE (HEQ12_03095); cobalt-precorrin-6B (C15)-methyltransferase: cbiT (HEQ12_20240).
11) Cobalt-precorrin 7 => Cobalt-precorrin 8. Cobalt-precorrin 7 + S-Adenosyl-L-methionine <=> Cobalt-precorrin 8 + S-Adenosyl-L-homocysteine (R07775, EC 2.1.1.289). Catalysed by precorrin-6B C5,15-methyltransferase / cobalt-precorrin-6B C5,C15-methyltransferase: cbiE.
12) Cobalt-precorrin 8 <=> Cobyrinate (R05814, EC 5.4.99.60). Catalysed by precorrin-8X/cobalt-precorrin-8 methylmutase: HEQ12_03080, HEQ12_14765.
13) Cobyrinate => Cob(II)yrinate a,c diamide. Cobyrinate + 2 L-Glutamine + 2 ATP + 2 H2O <=> Cob(II)yrinate a,c diamide + 2 L-Glutamate + 2 ADP + 2 Orthophosphate (R05815, EC 6.3.5.11). Catalysed by cobyrinic acid a,c-diamide synthase: HEQ12_19775.

Heme biosynthesis, plants and bacteria, glutamate => heme (module M00121, partly present):
1) L-Glutamate => L-Glutamyl-tRNA(Glu). tRNA(Glu) + L-Glutamate + ATP <=> L-Glutamyl-tRNA(Glu) + Diphosphate + AMP (R05578, EC 6.1.1.17). Catalysed by glutamyl-tRNA synthetase: HEQ12_10190.
2) L-Glutamyl-tRNA(Glu) => (S)-4-Amino-5-oxopentanoate. L-Glutamyl-tRNA(Glu) + NADPH + H+ <=> (S)-4-Amino-5-oxopentanoate + tRNA(Glu) + NADP+ (R04109, EC 1.2.1.70). Catalysed by glutamyl-tRNA reductase: HEQ12_19965.
3) (S)-4-Amino-5-oxopentanoate => 5-Aminolevulinate. 5-Aminolevulinate <=> (S)-4-Amino-5-oxopentanoate (R02272, EC 5.4.3.8). Catalysed by glutamate-1-semialdehyde 2,1-aminomutase: hemL (HEQ12_00370).
4) 5-Aminolevulinate => Porphobilinogen. 2 5-Aminolevulinate <=> Porphobilinogen + 2 H2O (R00036, EC 4.2.1.24). Catalysed by porphobilinogen synthase: hemB (HEQ12_00570), hemB (HEQ12_07690).
5) Porphobilinogen => Hydroxymethylbilane. 4 Porphobilinogen + H2O <=> Hydroxymethylbilane + 4 Ammonia (R00084, EC 2.5.1.61). Catalysed by hydroxymethylbilane synthase: hemC (HEQ12_03325).
6) Hydroxymethylbilane => Uroporphyrinogen III. Reaction R03165.
7) Uroporphyrinogen III => Coproporphyrinogen III. Uroporphyrinogen III <=> Coproporphyrinogen III + 4 CO2 (R03197, EC 4.1.1.37). Catalysed by uroporphyrinogen decarboxylase: HEQ12_08595.
8) Coproporphyrinogen III => Protoporphyrinogen IX. Coproporphyrinogen III + Oxygen <=> Protoporphyrinogen IX + 2 CO2 + 2 H2O (R03220, EC 1.3.3.3). Catalysed by coproporphyrinogen III oxidase: hemF (HEQ12_04055). Alternatively: Coproporphyrinogen III + 2 S-Adenosyl-L-methionine <=> Protoporphyrinogen IX + 2 CO2 + 2 L-Methionine + 2 5'-Deoxyadenosine (R06895, EC 1.3.98.3). Catalysed by oxygen-independent coproporphyrinogen III oxidase: hemN (HEQ12_04340).
9) Protoporphyrinogen IX => Protoporphyrin. Protoporphyrinogen IX + 3 Acceptor <=> Protoporphyrin + 3 Reduced acceptor (R12605, EC 1.3.99.-). Catalysed by protoporphyrinogen IX oxidase: hemJ (HEQ12_12800).
10) Protoporphyrin => Heme. Protoporphyrin + Fe2+ <=> Heme + 2 H+ (R00310, EC 4.98.1.1). Catalysed by protoporphyrin/coproporphyrin ferrochelatase: HEQ12_04095, HEQ12_06295.

Cobalamin biosynthesis, aerobic, uroporphyrinogen III => precorrin 2 => cobyrinate a,c-diamide (module M00925, partly present):
1) Uroporphyrinogen III => Precorrin 2. Reaction R03194 (cobA), as in step 1 of module M00924.
2) Precorrin 2 => Precorrin 3A. S-Adenosyl-L-methionine + Precorrin 2 <=> S-Adenosyl-L-homocysteine + Precorrin 3A + H+ (R03948, EC 2.1.1.130). Catalysed by precorrin-2/cobalt-factor-2 C20-methyltransferase: HEQ12_03075.
3) Precorrin 3A => Precorrin 3B. Reaction R05217.
4) Precorrin 3B => Precorrin 4. S-Adenosyl-L-methionine + Precorrin 3B <=> S-Adenosyl-L-homocysteine + Precorrin 4 (R05180, EC 2.1.1.131). Catalysed by cobalt-precorrin 5A hydrolase / cobalt-factor III methyltransferase / precorrin-3B C17-methyltransferase: cobJ.
5) Precorrin 4 => Precorrin 5. S-Adenosyl-L-methionine + Precorrin 4 <=> S-Adenosyl-L-homocysteine + Precorrin 5 (R05181, EC 2.1.1.133). Catalysed by precorrin-4/cobalt-precorrin-4 C11-methyltransferase: cobM.
6) Precorrin 5 => Precorrin 6X. Reaction R05219.
7) Precorrin 6X => Precorrin 6Y. Precorrin 6Y + NADP+ <=> Precorrin 6X + NADPH + H+ (R05150, EC 1.3.1.54). Catalysed by precorrin-6A/cobalt-precorrin-6A reductase: HEQ12_01600.
8) Precorrin 6Y => Precorrin 8X. 2 S-Adenosyl-L-methionine + Precorrin 6Y <=> 2 S-Adenosyl-L-homocysteine + Precorrin 8X + CO2 (R05149, EC 2.1.1.132). Catalysed by precorrin-6B C5,15-methyltransferase / cobalt-precorrin-6B C5,C15-methyltransferase: cbiE.
9) Precorrin 8X <=> Hydrogenobyrinate (R05177, EC 5.4.99.61). Catalysed by precorrin-8X/cobalt-precorrin-8 methylmutase: HEQ12_03080, HEQ12_14765.
10) Hydrogenobyrinate => Hydrogenobyrinate a,c diamide. Hydrogenobyrinate + 2 L-Glutamine + 2 ATP + 2 H2O <=> Hydrogenobyrinate a,c diamide + 2 Orthophosphate + 2 L-Glutamate + 2 ADP (R05224, EC 6.3.5.9). Catalysed by cobyrinic acid a,c-diamide synthase: HEQ12_19775.
11) Hydrogenobyrinate a,c diamide => Cob(II)yrinate a,c diamide. Hydrogenobyrinate a,c diamide + Cobalt ion + ATP + H2O <=> Cob(II)yrinate a,c diamide + Orthophosphate + ADP + H+ (R05227, EC 6.6.1.2). Catalysed by cobaltochelatase CobN: cobN (HEQ12_17440).

Riboflavin biosynthesis, plants and bacteria, GTP => riboflavin/FMN/FAD (module M00125, partly present):
1) GTP => 2,5-Diamino-6-(5-phospho-D-ribosylamino)pyrimidin-4(3H)-one. GTP + 4 H2O <=> Formate + 2,5-Diamino-6-(5-phospho-D-ribosylamino)pyrimidin-4(3H)-one + 2 Orthophosphate (R00425, EC 3.5.4.25). Catalysed by 3,4-dihydroxy 2-butanone 4-phosphate synthase / GTP cyclohydrolase II: ribA (HEQ12_03260).
2) 2,5-Diamino-6-(5-phospho-D-ribosylamino)pyrimidin-4(3H)-one => 5-Amino-6-(5'-phosphoribosylamino)uracil. 2,5-Diamino-6-(5-phospho-D-ribosylamino)pyrimidin-4(3H)-one + H2O <=> 5-Amino-6-(5'-phosphoribosylamino)uracil + Ammonia (R03459, EC 3.5.4.26). Catalysed by diaminohydroxyphosphoribosylaminopyrimidine deaminase / 5-amino-6-(5-phosphoribosylamino)uracil reductase: ribD (HEQ12_08420).
3) 5-Amino-6-(5'-phosphoribosylamino)uracil => 5-Amino-6-(5'-phospho-D-ribitylamino)uracil. 5-Amino-6-(5'-phospho-D-ribitylamino)uracil + NADP+ <=> 5-Amino-6-(5'-phosphoribosylamino)uracil + NADPH + H+ (R03458, EC 1.1.1.193). Catalysed by diaminohydroxyphosphoribosylaminopyrimidine deaminase / 5-amino-6-(5-phosphoribosylamino)uracil reductase: ribD.
4) 5-Amino-6-(5'-phospho-D-ribitylamino)uracil => 5-Amino-6-(1-D-ribitylamino)uracil. Reaction R07280.
5) New starting compound: D-Ribulose 5-phosphate => L-3,4-Dihydroxybutan-2-one 4-phosphate. D-Ribulose 5-phosphate <=> L-3,4-Dihydroxybutan-2-one 4-phosphate + Formate (R07281, EC 4.1.99.12). Catalysed by 3,4-dihydroxy 2-butanone 4-phosphate synthase / GTP cyclohydrolase II: ribA.
6) 5-Amino-6-(1-D-ribitylamino)uracil + L-3,4-Dihydroxybutan-2-one 4-phosphate => 6,7-Dimethyl-8-(D-ribityl)lumazine. 5-Amino-6-(1-D-ribitylamino)uracil + L-3,4-Dihydroxybutan-2-one 4-phosphate <=> 6,7-Dimethyl-8-(D-ribityl)lumazine + 2 H2O + Orthophosphate (R04457, EC 2.5.1.78). Catalysed by 6,7-dimethyl-8-ribityllumazine synthase: HEQ12_17660.
7) 6,7-Dimethyl-8-(D-ribityl)lumazine => Riboflavin. 2 6,7-Dimethyl-8-(D-ribityl)lumazine <=> Riboflavin + 5-Amino-6-(1-D-ribitylamino)uracil (R00066, EC 2.5.1.9). Catalysed by riboflavin synthase: HEQ12_05990.
8) Riboflavin => FMN. ATP + Riboflavin <=> ADP + FMN (R00549, EC 2.7.1.26). Catalysed by riboflavin kinase / FMN adenylyltransferase: HEQ12_00210.
9) FMN => FAD. ATP + FMN <=> Diphosphate + FAD (R00161, EC 2.7.7.2). Catalysed by riboflavin kinase / FMN adenylyltransferase: HEQ12_00210.

Cobalamin biosynthesis, cobyrinate a,c-diamide => cobalamin (module M00122, partly present):
1) Cob(II)yrinate a,c diamide => Adenosyl cobyrinate a,c diamide. 2 ATP + 2 Cob(II)yrinate a,c diamide + [Reduced NADPH---hemoprotein reductase] <=> 2 Triphosphate + 2 Adenosyl cobyrinate a,c diamide + [Oxidized NADPH---hemoprotein reductase] (R12184, EC 2.5.1.17). Catalysed by cob(I)alamin adenosyltransferase: HEQ12_18820; cob(I)alamin adenosyltransferase: HEQ12_12335, cobO (HEQ12_20375).
2) Adenosyl cobyrinate a,c diamide => Adenosyl cobyrinate hexaamide. Adenosyl cobyrinate a,c diamide + 4 L-Glutamine + 4 ATP + 4 H2O <=> Adenosyl cobyrinate hexaamide + 4 L-Glutamate + 4 Orthophosphate + 4 ADP (R05225, EC 6.3.5.10). Catalysed by adenosylcobyric acid synthase: cobQ (HEQ12_06840).
